Squalene and cholesterol synthesis in Staphylococcus aureus subsp aureus 21201
Subsystem of AGORA2 Staphylococcus aureus subsp aureus 21201, a genome-scale metabolic model of Staphylococcus aureus subsp aureus 21201, version 2.01. It holds 5 reactions and 5 genes.

- CoA + H+ + Hydroxymethylglutaryl-CoA ⇌ Acetoacetyl-CoA + Acetyl-CoA + H2O in the cytosol. Hydroxymethylglutaryl CoA synthase (EC 2.3.3.10), encoded by SA21201_RS10525.
- ATP + (R)-mevalonate → (R)-5-phosphonatomevalonate(3-) + ADP + H+ in the cytosol. Mevalonate Kinase (ATP) Cytosol, encoded by SA21201_RS17040.
- (R)-5-phosphonatomevalonate(3-) + ATP → (R)-5-Diphosphomevalonate + ADP in the cytosol. Phosphomevalonate Kinase, Cytosol, encoded by SA21201_RS17030.
- (R)-5-Diphosphomevalonate + ATP → ADP + CO2 + Isopentenyl diphosphate + phosphate in the cytosol. Diphosphomevalonate Decarboxylase, Cytosol, encoded by SA21201_RS17035.
- Isopentenyl diphosphate ⇌ Dimethylallyl diphosphate in the cytosol. Isopentenyl-Diphosphate D-Isomerase (EC 5.3.3.2), encoded by SA21201_RS05410.